Galactose metabolism in Listeria monocytogenes ATCC 19117
Subsystem of Path2Models BMID000000142525, a genome-scale metabolic model of Listeria monocytogenes ATCC 19117. It holds 12 reactions and 18 genes.
The model assigns no subsystems; reactions are grouped by the KEGG pathway of their KEGG reaction, so a group may be only a fragment of its pathway. Arrows are two-way because the pipeline did not curate directions.

reaction | equation | compartment | EC | gene rule | PMID
alpha-D-Glucose 1-phosphate 1,6-phosphomutase | alpha-D-glucose 6-phosphate(2-) <-> alpha-D-glucose 1-phosphate(2-) | intracellular | 5.4.2.10, 5.4.2.2, 5.4.2.5, 5.4.2.6, 5.4.2.8 | LMOATCC19117_2484 | -
UTP:alpha-D-glucose-1-phosphate uridylyltransferase | H(+) + diphosphate(3-) + UDP-D-glucose(2-) <-> H(+) + UTP (3-) + alpha-D-glucose 1-phosphate(2-) | intracellular | 2.7.7.9 | LMOATCC19117_1101 | -
UTP:D-Tagatose 6-phosphate 1-phosphotransferase | 2 H(+) + D-tagatose 1,6-bisphosphate + UDP <-> UTP (3-) + D-tagatofuranose 6-phosphate(2-) | intracellular | 2.7.1.11 | LMOATCC19117_1582 | -
ATP:D-tagatose-6-phosphate 1-phosphotransferase | H(+) + D-tagatose 1,6-bisphosphate + ADP <-> ATP + D-tagatofuranose 6-phosphate(2-) | intracellular | 2.7.1.11, 2.7.1.144, 2.7.1.145, 2.7.1.56 | LMOATCC19117_1582 | -
CTP:D-Tagatose 6-phosphate 1-phosphotransferase | 2 H(+) + D-tagatose 1,6-bisphosphate + CDP <-> CTP(3-) + D-tagatofuranose 6-phosphate(2-) | intracellular | 2.7.1.11 | LMOATCC19117_1582 | -
ITP:D-Tagatose 6-phosphate 1-phosphotransferase | 2 H(+) + D-tagatose 1,6-bisphosphate + IDP <-> ITP(3-) + D-tagatofuranose 6-phosphate(2-) | intracellular | 2.7.1.11 | LMOATCC19117_1582 | -
ATP:alpha-D-glucose 6-phosphotransferase | H(+) + alpha-D-glucose 6-phosphate(2-) + ADP <-> ATP + alpha-D-glucose | intracellular | 2.7.1.1, 2.7.1.2 | LMOATCC19117_1346 | -
alpha-D-Glucose 6-phosphate phosphohydrolase | H2O + alpha-D-glucose 6-phosphate(2-) <-> phosphate + alpha-D-glucose | intracellular | 3.1.3.9 | LMOATCC19117_1346 | -
Protein-N(pai)-phosphohistidine:sugar N(pai)-phosphotransferase | 2 H(+) + galactitol 1-phosphate + Protein histidine <-> galactitol + Protein N(pi)-phospho-L-histidine | intracellular | 2.7.1.69 | LMOATCC19117_0532 or LMOATCC19117_0536 or LMOATCC19117_0537 or LMOATCC19117_2117 or LMOATCC19117_2118 or LMOATCC19117_2119 or LMOATCC19117_2675 or LMOATCC19117_2676 or LMOATCC19117_2677 | -
D-tagatose 1,6-bisphosphate D-glyceraldehyde-3-phosphate-lyase (glycerone-phosphate-forming) | D-tagatose 1,6-bisphosphate <-> D-glyceraldehyde 3-phosphate + glycerone phosphate | intracellular | 4.1.2.40 | LMOATCC19117_0569 | -
sucrose glucohydrolase | sucrose + H2O <-> beta-D-fructofuranose + D-glucopyranose | intracellular | 3.2.1.10, 3.2.1.20, 3.2.1.26, 3.2.1.48 | LMOATCC19117_0192 or LMOATCC19117_0193 or LMOATCC19117_0265 | -
UDP-glucose 4-epimerase | UDP-D-glucose(2-) <-> UDP-alpha-D-galactose | intracellular | 5.1.3.2 | LMOATCC19117_2486 | -

Genes: LMOATCC19117_2484, LMOATCC19117_1346, LMOATCC19117_1101, LMOATCC19117_0532, LMOATCC19117_0536, LMOATCC19117_0537, LMOATCC19117_2117, LMOATCC19117_2118, LMOATCC19117_2119, LMOATCC19117_2675, LMOATCC19117_2676, LMOATCC19117_2677, LMOATCC19117_1582, LMOATCC19117_0569, LMOATCC19117_0192, LMOATCC19117_0193, LMOATCC19117_0265, LMOATCC19117_2486